pso_input (HerbertYao/algal-pcFBA): Cysteine metabolism
Organism: Chlamydomonas reinhardtii
6 reactions and 11 genes.

- Acetyl-CoA [mitochondria] + L-Serine [mitochondria] + 4.2735 enzyme_SATm -> O-Acetyl-L-serine [mitochondria] + CoA [mitochondria] + 4.2735 enzyme_SATm_rev. serine O-acetyltransferase, mitochondria (EC 2.3.1.30), encoded by Cre17.g713850.t1.1 or Cre10.g466750.t1.1 or Cre10.g466750.t2.1.
- 2-Oxoglutarate [mitochondria] + L-Cysteate [mitochondria] + 4.2735 enzyme_AATCm <-> 3-Sulfopyruvate [mitochondria] + L-Glutamate [mitochondria] + 4.2735 enzyme_AATCm_rev. aspartate aminotransferase, cysteate forming, mitochondria, encoded by Cre02.g097900.t1.2 or Cre09.g387726.t1.1 or Cre06.g257950.t1.2 or Cre02.g147302.t1.1.
- L-Glutamate [mitochondria] + Mercaptopyruvate [mitochondria] + 4.2735 enzyme_CYSATm -> 2-Oxoglutarate [mitochondria] + L-Cysteine [mitochondria] + 4.2735 enzyme_CYSATm_rev. aspartate aminotransferase, cysteine forming (EC 2.6.1.1, 2.6.1.3), encoded by Cre02.g097900.t1.2 or Cre09.g387726.t1.1.
- 3-Sulfino-L-alanine [mitochondria] + 2-Oxoglutarate [mitochondria] + 4.2735 enzyme_AATGm -> 3-Sulfinopyruvate [mitochondria] + L-Glutamate [mitochondria] + 4.2735 enzyme_AATGm_rev. aspartate aminotransferase, glutamate forming, mitochondria (EC 2.6.1.1), encoded by Cre02.g097900.t1.2 or Cre09.g387726.t1.1 or Cre06.g257950.t1.2 or Cre02.g147302.t1.1.
- ATP [cytosol] + L-Cysteine [cytosol] + tRNA(Cys) [cytosol] + 4.2735 enzyme_CYSTL -> AMP [cytosol] + L-Cysteinyl-tRNA(Cys) [cytosol] + H+ [cytosol] + Diphosphate [cytosol] + 4.2735 enzyme_CYSTL_rev. cysteine---tRNA ligase, encoded by Cre03.g169850.t1.2 or Cre01.g069472.t1.1.
- L-Cysteinyl-tRNA(Cys) [cytosol] + H2O [cytosol] + 4.2735 enzyme_CYSTAH -> L-Cysteine [cytosol] + tRNA(Cys) [cytosol] + 4.2735 enzyme_CYSTAH_rev. Cysteine-tRNA aminoacylhydrolase, encoded by Cre17.g747297.t1.1 or Cre02.g076600.t1.2.

Genes: Cre02.g097900.t1.2, Cre09.g387726.t1.1, Cre06.g257950.t1.2, Cre02.g147302.t1.1, Cre03.g169850.t1.2, Cre01.g069472.t1.1, Cre17.g747297.t1.1, Cre02.g076600.t1.2, Cre17.g713850.t1.1, Cre10.g466750.t1.1, Cre10.g466750.t2.1